Polyketide sugar unit biosynthesis - Sphingobacterium sp. B29
KEGG pathway sphn00523
Organism: Sphingobacterium sp. B29 (Prokaryotes > Bacteria > Bacteroidota > Sphingobacterium)
Genes are placed on KEGG's reference pathway by orthology. The organism may not use every step.
Class: Metabolism > Metabolism of terpenoids and polyketides

dTDP-L-Rha biosynthesis, Glc-1P => dTDP-L-Rha (module M00793, complete in this genome):
Step 1: D-Glucose 1-phosphate => dTDP-glucose. dTTP + D-Glucose 1-phosphate <=> Diphosphate + dTDP-glucose (R02328, EC 2.7.7.24). Catalysed by glucose-1-phosphate thymidylyltransferase: BV902_02765.
Step 2: dTDP-glucose => dTDP-4-oxo-6-deoxy-D-glucose. dTDP-glucose <=> dTDP-4-oxo-6-deoxy-D-glucose + H2O (R06513, EC 4.2.1.46). Catalysed by dTDP-glucose 4,6-dehydratase: BV902_02750, BV902_03435.
Step 3: dTDP-4-oxo-6-deoxy-D-glucose <=> dTDP-4-dehydro-beta-L-rhamnose (R06514, EC 5.1.3.13). Catalysed by dTDP-4-dehydrorhamnose 3,5-epimerase: BV902_02755.
Step 4: dTDP-4-dehydro-beta-L-rhamnose => dTDP-L-rhamnose. dTDP-L-rhamnose + NADP+ <=> dTDP-4-dehydro-beta-L-rhamnose + NADPH + H+ (R02777, EC 1.1.1.133). Catalysed by dTDP-4-dehydrorhamnose reductase: BV902_02760, BV902_05680.

Modules complete in this genome:
- dTDP-L-Rha biosynthesis, Glc-1P => dTDP-L-Rha (M00793)
